One subsystem of Path2Models BMID000000141867, a genome-scale metabolic model of Bacillus amyloliquefaciens (strain ATCC 23350 / DSM 7 / BCRC 11601 / NBRC 15535 / NRRL B-14393): 1 reaction and 1 gene.
The model assigns no subsystems; reactions are grouped by the KEGG pathway of their KEGG reaction, so a group may be only a fragment of its pathway. Arrows are two-way because the pipeline did not curate directions.

1. dTDPglucose 4,6-hydro-lyase, EC 4.2.1.46
   H2O + dTDP-4-dehydro-6-deoxy-alpha-D-glucose ⇌ dTDP-alpha-D-glucose  (intracellular)
   Genes: BAMF_3618
   KEGG R06513

Subsystem: Biosynthesis of vancomycin group antibiotics